SRR9220387.asm1 (Gibbons-Lab/2021_microbiome_course_data): Aromatic Compounds Degradation, Toluene Pathway
Organism: an organism or community that the file does not name
9 reactions and 1 gene.
The model file names no subsystems; reactions are grouped by the subsystem or pathway that their identifiers have in BiGG, VMH, KEGG or MetaCyc, so a group may be only a fragment of its pathway.

1. Toluene monooxygenase  pWW0 (PXMO), EC 1.14.13.-
   H+ + NADH + O2 + P-methyltoluene => 4-methylbenzyl alcohol + H2O + NAD+  (cytosol)

2. Benzyl alcohol dehydrogenase (4MBZALDH), EC 1.1.1.21, 1.1.1.90
   4-methylbenzyl alcohol + NAD+ => P-methylbenzaldehyde + H+ + NADH  (cytosol)

3. Benzaldehyde dehydrogenase (4MBZDH), EC 1.2.1.28, 1.2.1.3, 1.2.1.7
   P-methylbenzaldehyde + H2O + NAD+ => 2 H+ + NADH + P-toluate  (cytosol)

4. Benzoate 1 2 dioxygenase (PTOLDOX), EC 1.14.12.-, 1.14.12.10
   H+ + NADH + O2 + P-toluate => Cis-1,2-Dihydroxy-4-methylcyclohexa-3,5-diene-1-carboxylate + NAD+  (cytosol)

5. 1 2 dihydrodihydroxybenzoate dehydrogenase (DH4MCHCDH), EC 1.3.1.67
   Cis-1,2-Dihydroxy-4-methylcyclohexa-3,5-diene-1-carboxylate + NAD+ => 4-Methylcatechol + CO2 + NADH  (cytosol)

6. Catechol 2 3 dioxygenase (4MCAT23DOX), EC 1.13.11.2
   4-Methylcatechol + O2 => H+ + 2-Hydroxy-5-methyl-cis,cis-muconic semialdehyde  (cytosol)

7. 2 hydroxymuconic semi aldehyde  p xylene (HMSH2), EC 3.7.1.9
   H2O + 2-Hydroxy-5-methyl-cis,cis-muconic semialdehyde => 2-Hydroxy-cis-hex-2,4-dienoate + Formate + H+  (cytosol)

8. 2 oxopent 4 enoate hydratase p xylene (OP4ENH2), EC 4.2.1.132, 4.2.1.80
   2-Hydroxy-cis-hex-2,4-dienoate + H2O => 4-Hydroxy-2-oxohexanoic acid  (cytosol)

9. 4-hydroxy-2-oxopentanoate aldolase(p-xylene) (HOPNTAL2), EC 4.1.2.n4, 4.1.3.39, 4.1.3.43
   4-Hydroxy-2-oxohexanoic acid => Propanal + Pyruvate  (cytosol)
   Genes: k141_26_16